Unified Creole Potato Metabolic Model (oquinterol/GEMs-Phureja-Creole): suberin monomers biosynthesis
Organism: an organism or community that the file does not name
6 reactions and 19 genes.
The model file names no subsystems; reactions are grouped by the subsystem or pathway that their identifiers have in BiGG, VMH, KEGG or MetaCyc, so a group may be only a fragment of its pathway.

reaction | equation | compartment | EC | gene rule | PMID
rxn01718_c0: Feruloyl-CoA:tyramine N-(hydroxycinnamoyl)transferase | Feruloyl-CoA + Tyramine <=> CoA + H+ + N-Feruloyltyramine | cytosol | 2.3.1.110 | g119995.t1 or g120004.t1 or g120873.t1 or g120882.t1 or g136834.t1 or g136839.t1 or g136934.t1 or g136935.t1 or g136937.t1 or g136939.t1 or g136942.t1 or g136943.t1 or g136944.t1 or g136945.t1 or g136947.t1 or g173043.t1 or g173905.t1 | -
rxn12329_x0: acyl-coa thiolase (c18:1(c9)) | H2O + cis-octadec-9-enoyl-coa <=> CoA + H+ + Oleate | compartment x0 | 3.1.2.-, 3.1.2.2 | g22421.t1 or g22425.t1 | -
rxn21324_c0: RXN-1103 | NADPH + O2 + H+ + 4-Coumarate <=> H2O + NADP + Caffeate | cytosol | - | - | -
rxn21324_r0: RXN-1103 | NADPH + O2 + H+ + 4-Coumarate <=> H2O + NADP + Caffeate | r0 | - | - | -
rxn23772_c0: RXN-2121 | NADP + (9Z)-18-hydroxyoctadec-9-enoate <=> NADPH + H+ + 18-Oxooleate | cytosol | 1.1.1.- | - | -
rxn23773_c0: RXN-2122 | H2O + NADP + 18-Oxooleate <=> NADPH + 2 H+ + 1,18-9Z-octadecenedioic acid | cytosol | 1.2.1.- | - | -

Genes: g119995.t1, g120004.t1, g120873.t1, g120882.t1, g136834.t1, g136839.t1, g136934.t1, g136935.t1, g136937.t1, g136939.t1, g136942.t1, g136943.t1, g136944.t1, g136945.t1, g136947.t1, g173043.t1, g173905.t1, g22421.t1, g22425.t1